Metabolic pathways - Bacillus subtilis subsp. spizizenii W23 (part 8 of 8)
KEGG pathway bss01100
Organism: Bacillus subtilis subsp. spizizenii W23 (Prokaryotes > Bacteria > Bacilli > Bacillus)
Projected from a reference pathway through KEGG orthologs, so not all of it need apply to this organism.

## Further reactions
- Nitroalkane <=> Nitrite. Ethylnitronate + Oxygen + Reduced FMN <=> Acetaldehyde + Nitrite + FMN + H2O (R00025, EC 1.13.12.16). Catalysed by nitronate monooxygenase: BSUW23_15195.
- Peptide <=> L-Proline. Peptide + H2O <=> L-Proline + Peptide (R00135, EC 3.4.11.5). Catalysed by proline iminopeptidase: yclE (BSUW23_01890).
- (R)-Malate <=> Pyruvate. (R)-Malate + NAD+ <=> Pyruvate + CO2 + NADH + H+ (R00215, EC 1.1.1.83). Catalysed by tartrate dehydrogenase/decarboxylase / D-malate dehydrogenase: ycsA (BSUW23_02070).
- 4-Hydroxy-2-oxoglutarate <=> Glyoxylate. 4-Hydroxy-2-oxoglutarate <=> Pyruvate + Glyoxylate (R00470, EC 4.1.3.42). Catalysed by 2-dehydro-3-deoxyphosphogluconate aldolase / (4S)-4-hydroxy-2-oxoglutarate aldolase: kdgA.
- L-Asparagine <=> L-Aspartate. L-Asparagine + H2O <=> L-Aspartate + Ammonia (R00485, EC 3.5.1.1). Catalysed by L-asparaginase: ansA (BSUW23_11585).
- L-Asparagine <=> L-Aspartate. ATP + L-Aspartate + L-Glutamine + H2O <=> AMP + Diphosphate + L-Asparagine + L-Glutamate (R00578, EC 6.3.5.4). Catalysed by asparagine synthase (glutamine-hydrolysing): asnO (BSUW23_05470), asnB (BSUW23_14810).
- ITP <=> IMP. ITP + H2O <=> IMP + Diphosphate (R00720, EC 3.6.1.66). Catalysed by XTP/dITP diphosphohydrolase: ysnA.
- ITP <=> IDP. ATP + IDP <=> ADP + ITP (R00722, EC 2.7.4.6). Catalysed by nucleoside-diphosphate kinase: ndk.
- Ethanol <=> Acetaldehyde. Ethanol + NADP+ <=> Acetaldehyde + NADPH + H+ (R00746, EC 1.1.1.2). Catalysed by alcohol dehydrogenase (NADP+): adhA (BSUW23_13040).
- Ethanol <=> Acetaldehyde. Ethanol + NAD+ <=> Acetaldehyde + NADH + H+ (R00754, EC 1.1.1.1). Catalysed by S-(hydroxymethyl)glutathione dehydrogenase / alcohol dehydrogenase: adhB.
- Maltose 6'-phosphate <=> D-Glucose 6-phosphate. H2O + Maltose 6'-phosphate <=> D-Glucose + D-Glucose 6-phosphate (R00838, EC 3.2.1.122). Catalysed by maltose-6'-phosphate glucosidase: malA.
- D-Sorbitol <=> D-Fructose. D-Sorbitol + NAD+ <=> D-Fructose + NADH + H+ (R00875, EC 1.1.1.14). Catalysed by L-iditol 2-dehydrogenase: gutB.
- D-Ribose <=> D-Ribose 5-phosphate. ATP + D-Ribose <=> ADP + D-Ribose 5-phosphate (R01051, EC 2.7.1.15). Catalysed by ribokinase: rbsK (BSUW23_17655).
- ADP-ribose <=> D-Ribose 5-phosphate. ADP-ribose + H2O <=> AMP + D-Ribose 5-phosphate (R01054, EC 3.6.1.13, 3.6.1.-). Catalysed by ADP-ribose diphosphatase: nudF (BSUW23_11615).
- Butanoylphosphate <=> Butanoyl-CoA. Butanoyl-CoA + Orthophosphate <=> CoA + Butanoylphosphate (R01174, EC 2.3.1.19). Catalysed by phosphate butyryltransferase: ptb (BSUW23_11910).
- 2-Oxosuccinamate <=> Oxaloacetate. 2-Oxosuccinamate + H2O <=> Oxaloacetate + Ammonia (R00348, EC 3.5.1.3). Catalysed by omega-amidase: mtnU.
- Acyl-[acyl-carrier protein] <=> trans-2,3-Dehydroacyl-[acyl-carrier protein]. Acyl-[acyl-carrier protein] + NADP+ <=> trans-2,3-Dehydroacyl-[acyl-carrier protein] + NADPH + H+ (R01404, EC 1.3.1.10, 1.3.1.104). Catalysed by enoyl-[acyl-carrier protein] reductase I: fabI; enoyl-[acyl-carrier protein] reductase III: fabL.
- 1,4-beta-D-Xylan <=> D-Xylose. D-Xylose + 1,4-beta-D-Xylan <=> 1,4-beta-D-Xylan + H2O (R01433, EC 3.2.1.37). Catalysed by xylan 1,4-beta-xylosidase: xynB (BSUW23_09015).
- D-Xylose <=> D-Xylulose (R01432, EC 5.3.1.5). Catalysed by xylose isomerase: xylA.
- Cob(I)alamin <=> Cobamide coenzyme. ATP + Cob(I)alamin <=> Triphosphate + Cobamide coenzyme (R01492, EC 2.5.1.17). Catalysed by cob(I)alamin adenosyltransferase: yvqK.
- Deoxycytidine <=> dCMP. dCMP + H2O <=> Deoxycytidine + Orthophosphate (R01664, EC 3.1.3.5). Catalysed by 5'-nucleotidase: yunD; 2',3'-cyclic-nucleotide 2'-phosphodiesterase / 3'-nucleotidase / 5'-nucleotidase: yfkN.
- Deoxycytidine <=> dCMP. ATP + Deoxycytidine <=> ADP + dCMP (R01666, EC 2.7.1.74). Catalysed by deoxyadenosine/deoxycytidine kinase: dck.
- Butanoylphosphate <=> Butanoic acid. ATP + Butanoic acid <=> ADP + Butanoylphosphate (R01688, EC 2.7.2.7). Catalysed by butyrate kinase: buk (BSUW23_11900).
- Butanoic acid <=> Butanoyl-CoA. Butanoyl-CoA + Acetate <=> Butanoic acid + Acetyl-CoA (R01179, EC 2.8.3.8). Catalysed by acetate CoA/acetoacetate CoA-transferase alpha subunit: yodS; acetate CoA/acetoacetate CoA-transferase beta subunit: yodR.
- (R)-S-Lactoylglutathione <=> (R)-Lactate. (R)-S-Lactoylglutathione + H2O <=> Glutathione + (R)-Lactate (R01736, EC 3.1.2.6). Catalysed by hydroxyacylglutathione hydrolase: yqgX (BSUW23_12280).
- 2-Keto-D-gluconic acid <=> D-Gluconic acid. D-Gluconic acid + NADP+ <=> 2-Keto-D-gluconic acid + NADPH + H+ (R01739, EC 1.1.1.215). Catalysed by glyoxylate/hydroxypyruvate/2-ketogluconate reductase: yvcT.
- O-Acetyl-L-homoserine <=> L-Homoserine. Acetyl-CoA + L-Homoserine <=> CoA + O-Acetyl-L-homoserine (R01776, EC 2.3.1.31). Catalysed by homoserine O-succinyltransferase/O-acetyltransferase: metA.
- O-Acetyl-L-homoserine <=> L-Homocysteine. O-Acetyl-L-homoserine + Thiosulfate + Thioredoxin + H+ <=> L-Homocysteine + Sulfite + Thioredoxin disulfide + Acetate (R02026). Catalysed by cystathionine gamma-synthase: metI.
- Imidazole-4-acetaldehyde <=> Imidazole-4-acetate. Imidazole-4-acetaldehyde + NAD+ + H2O <=> Imidazole-4-acetate + NADH + H+ (R04065, EC 1.2.1.3). Catalysed by aldehyde dehydrogenase (NAD+): dhaS, ywdH, aldY, aldX.
- N-Methylhistamine <=> Methylimidazole acetaldehyde. N-Methylhistamine + H2O + Oxygen <=> Methylimidazole acetaldehyde + Ammonia + Hydrogen peroxide (R04674, EC 1.4.3.4). Catalysed by monoamine oxidase: yobN.
- D-Mannitol 1-phosphate <=> D-Fructose 6-phosphate. D-Mannitol 1-phosphate + NAD+ <=> D-Fructose 6-phosphate + NADH + H+ (R00758, EC 1.1.1.17). Catalysed by mannitol-1-phosphate 5-dehydrogenase: mtlD (BSUW23_02065).
- (S)-Lactaldehyde <=> Methylglyoxal. (S)-Lactaldehyde + NADP+ <=> Methylglyoxal + NADPH + H+ (R02260, EC 1.1.1.283). Catalysed by methylglyoxal/glyoxal reductase: ytbE (BSUW23_14120), yvgN (BSUW23_16365).
- Nicotinamide-beta-riboside <=> Nicotinamide. Nicotinamide-beta-riboside + Orthophosphate <=> Nicotinamide + alpha-D-Ribose 1-phosphate (R02294, EC 2.4.2.1). Catalysed by purine-nucleoside phosphorylase: pupG; purine-nucleoside phosphorylase: deoD.
- Nicotinamide-beta-riboside <=> Nicotinamide D-ribonucleotide. Nicotinamide D-ribonucleotide + H2O <=> Nicotinamide-beta-riboside + Orthophosphate (R02323, EC 3.1.3.5). Catalysed by 5'-nucleotidase: yunD; 2',3'-cyclic-nucleotide 2'-phosphodiesterase / 3'-nucleotidase / 5'-nucleotidase: yfkN.
- Nicotinamide D-ribonucleotide <=> NAD+. ATP + Nicotinamide D-ribonucleotide <=> Diphosphate + NAD+ (R00137, EC 2.7.7.18). Catalysed by nicotinate-nucleotide adenylyltransferase: nadD.
- L-Rhamnose <=> L-Rhamnulose (R02437, EC 5.3.1.14). Catalysed by L-rhamnose isomerase: yulE (BSUW23_15140).
- L-Rhamnulose <=> L-Rhamnulose 1-phosphate. ATP + L-Rhamnulose <=> ADP + L-Rhamnulose 1-phosphate (R03014, EC 2.7.1.5). Catalysed by rhamnulokinase: yulC.
- Deoxycytidine <=> Deoxyuridine. Deoxycytidine + H2O <=> Deoxyuridine + Ammonia (R02485, EC 3.5.4.5). Catalysed by cytidine deaminase: cdd.
- Deoxyuridine <=> dUMP. ATP + Deoxyuridine <=> ADP + dUMP (R02099, EC 2.7.1.21). Catalysed by thymidine kinase: tdk.
- Deoxyuridine <=> dUMP. dUMP + H2O <=> Deoxyuridine + Orthophosphate (R02102, EC 3.1.3.5). Catalysed by 5'-nucleotidase: yunD; 2',3'-cyclic-nucleotide 2'-phosphodiesterase / 3'-nucleotidase / 5'-nucleotidase: yfkN.
- Deoxyuridine <=> Uracil. Deoxyuridine + Orthophosphate <=> Uracil + 2-Deoxy-D-ribose 1-phosphate (R02484, EC 2.4.2.2, 2.4.2.1). Catalysed by pyrimidine-nucleoside phosphorylase: pdp; purine-nucleoside phosphorylase: pupG; purine-nucleoside phosphorylase: deoD.
- (R)-S-Lactoylglutathione <=> Methylglyoxal. (R)-S-Lactoylglutathione <=> Glutathione + Methylglyoxal (R02530, EC 4.4.1.5). Catalysed by lactoylglutathione lyase: yetH (BSUW23_03650), ysfE (BSUW23_13930), ywbC (BSUW23_19005), yyaH (BSUW23_20350).
- Mannitol <=> D-Mannitol 1-phosphate. Protein N(pi)-phospho-L-histidine + Mannitol <=> Protein histidine + D-Mannitol 1-phosphate (R02704, EC 2.7.1.197). Catalysed by mannitol PTS system EIIA component: mtlF (BSUW23_02060); mannitol PTS system EIICBA or EIICB component: mtlA (BSUW23_02055).
- beta-D-Fructose 6-phosphate <=> alpha-D-Glucose 6-phosphate. alpha-D-Glucose 6-phosphate <=> beta-D-Fructose 6-phosphate (R02740, EC 5.3.1.9). Catalysed by glucose-6-phosphate isomerase: pgi.
- 2-Deoxy-D-ribose 1-phosphate <=> 2-Deoxy-D-ribose 5-phosphate (R02749, EC 5.4.2.7). Catalysed by phosphopentomutase: drm.
- 2-Deoxy-D-ribose 5-phosphate <=> D-Glyceraldehyde 3-phosphate. 2-Deoxy-D-ribose 5-phosphate <=> D-Glyceraldehyde 3-phosphate + Acetaldehyde (R01066, EC 4.1.2.4). Catalysed by deoxyribose-phosphate aldolase: deoC (BSUW23_19670).
- 2-Deoxy-D-ribose 5-phosphate <=> Deoxyribose. 2-Deoxy-D-ribose 5-phosphate + ADP <=> Deoxyribose + ATP (R02750, EC 2.7.1.15). Catalysed by ribokinase: rbsK.
- 3-Oxoacyl-[acyl-carrier protein] <=> (3R)-3-Hydroxyacyl-[acyl-carrier protein]. (3R)-3-Hydroxyacyl-[acyl-carrier protein] + NADP+ <=> 3-Oxoacyl-[acyl-carrier protein] + NADPH + H+ (R02767, EC 1.1.1.100). Catalysed by 3-oxoacyl-[acyl-carrier protein] reductase: fabG, ymfI, BSUW23_12920, ytkK, BSUW23_16100, yvaG.
- (3R)-3-Hydroxyacyl-[acyl-carrier protein] <=> trans-2,3-Dehydroacyl-[acyl-carrier protein]. (3R)-3-Hydroxyacyl-[acyl-carrier protein] <=> trans-2,3-Dehydroacyl-[acyl-carrier protein] + H2O (R10208, EC 4.2.1.59). Catalysed by 3-hydroxyacyl-[acyl-carrier-protein] dehydratase: fabZ.
- UDP-N-acetylmuramoyl-L-alanine <=> UDP-N-acetylmuramoyl-L-alanyl-D-glutamate. ATP + UDP-N-acetylmuramoyl-L-alanine + D-Glutamate <=> ADP + Orthophosphate + UDP-N-acetylmuramoyl-L-alanyl-D-glutamate (R02783, EC 6.3.2.9). Catalysed by UDP-N-acetylmuramoylalanine--D-glutamate ligase: murD (BSUW23_07830).
- UDP-N-acetylmuramoyl-L-alanyl-gamma-D-glutamyl-L-lysine <=> UDPMurNAc(oyl-L-Ala-D-gamma-Glu-L-Lys-D-Ala-D-Ala). ATP + UDP-N-acetylmuramoyl-L-alanyl-gamma-D-glutamyl-L-lysine + D-Alanyl-D-alanine <=> ADP + Orthophosphate + UDPMurNAc(oyl-L-Ala-D-gamma-Glu-L-Lys-D-Ala-D-Ala) (R04573, EC 6.3.2.10). Catalysed by UDP-N-acetylmuramoyl-tripeptide--D-alanyl-D-alanine ligase: murF.
- UDPMurNAc(oyl-L-Ala-D-gamma-Glu-L-Lys-D-Ala-D-Ala) <=> MurAc(oyl-L-Ala-D-gamma-Glu-L-Lys-D-Ala-D-Ala)-diphospho-undecaprenol. UDPMurNAc(oyl-L-Ala-D-gamma-Glu-L-Lys-D-Ala-D-Ala) + di-trans,poly-cis-Undecaprenyl phosphate <=> UMP + MurAc(oyl-L-Ala-D-gamma-Glu-L-Lys-D-Ala-D-Ala)-diphospho-undecaprenol (R05629, EC 2.7.8.13). Catalysed by phospho-N-acetylmuramoyl-pentapeptide-transferase: mraY.
- MurAc(oyl-L-Ala-D-gamma-Glu-L-Lys-D-Ala-D-Ala)-diphospho-undecaprenol <=> Undecaprenyl-diphospho-N-acetylmuramoyl-(N-acetylglucosamine)-L-alanyl-gamma-D-glutamyl-L-lysyl-D-alanyl-D-alanine. MurAc(oyl-L-Ala-D-gamma-Glu-L-Lys-D-Ala-D-Ala)-diphospho-undecaprenol + UDP-N-acetyl-alpha-D-glucosamine <=> Undecaprenyl-diphospho-N-acetylmuramoyl-(N-acetylglucosamine)-L-alanyl-gamma-D-glutamyl-L-lysyl-D-alanyl-D-alanine + UDP (R05662, EC 2.4.1.227). Catalysed by UDP-N-acetylglucosamine--N-acetylmuramyl-(pentapeptide) pyrophosphoryl-undecaprenol N-acetylglucosamine transferase: murG.
- XTP <=> Xanthosine 5'-phosphate. XTP + H2O <=> Xanthosine 5'-phosphate + Diphosphate (R02720, EC 3.6.1.66). Catalysed by XTP/dITP diphosphohydrolase: ysnA.
- 5-Hydroxyindoleacetaldehyde <=> Serotonin. Serotonin + H2O + Oxygen <=> 5-Hydroxyindoleacetaldehyde + Ammonia + Hydrogen peroxide (R02908, EC 1.4.3.4). Catalysed by monoamine oxidase: yobN.
- Pantetheine <=> Pantetheine 4'-phosphate. ATP + Pantetheine <=> ADP + Pantetheine 4'-phosphate (R02971, EC 2.7.1.33). Catalysed by type I pantothenate kinase: coaA; type III pantothenate kinase: coaX.
- 3-Mercaptolactate <=> Mercaptopyruvate. 3-Mercaptolactate + NAD+ <=> Mercaptopyruvate + NADH + H+ (R03104, EC 1.1.1.27). Catalysed by L-lactate dehydrogenase: ldh.
- UDP-N-acetylmuramoyl-L-alanine <=> UDP-N-acetylmuramate. ATP + UDP-N-acetylmuramate + L-Alanine <=> ADP + Orthophosphate + UDP-N-acetylmuramoyl-L-alanine (R03193, EC 6.3.2.8). Catalysed by UDP-N-acetylmuramate--alanine ligase: murC (BSUW23_14440).
- O-Acetyl-L-homoserine <=> L-Cystathionine. O-Acetyl-L-homoserine + L-Cysteine <=> L-Cystathionine + Acetate (R03217, EC 2.5.1.48). Catalysed by cystathionine gamma-synthase: metI.
- 4-Trimethylammoniobutanal <=> 4-Trimethylammoniobutanoate. 4-Trimethylammoniobutanal + NAD+ + H2O <=> 4-Trimethylammoniobutanoate + NADH + H+ (R03283, EC 1.2.1.3). Catalysed by aldehyde dehydrogenase (NAD+): dhaS, ywdH, aldY, aldX.
- 3-Hydroxyphenylacetate <=> 3,4-Dihydroxyphenylacetate. 3-Hydroxyphenylacetate + Oxygen + NADH + H+ <=> 3,4-Dihydroxyphenylacetate + NAD+ + H2O (R03299, EC 1.14.14.9). Catalysed by 4-hydroxyphenylacetate 3-monooxygenase: yoaI.
- 2-Carboxy-2,5-dihydro-5-oxofuran-2-acetate <=> 2-Oxo-2,3-dihydrofuran-5-acetate. 2-Carboxy-2,5-dihydro-5-oxofuran-2-acetate <=> 2-Oxo-2,3-dihydrofuran-5-acetate + CO2 (R03470, EC 4.1.1.44). Catalysed by 4-carboxymuconolactone decarboxylase: BSUW23_13035.
- 2',3'-Cyclic AMP <=> 3'-AMP. 2',3'-Cyclic AMP + H2O <=> 3'-AMP (R03537, EC 3.1.4.16). Catalysed by 2',3'-cyclic-nucleotide 2'-phosphodiesterase / 3'-nucleotidase / 5'-nucleotidase: yfkN; 2',3'-cyclic-nucleotide 2'-phosphodiesterase: ymdB (BSUW23_08725).
- 3'-AMP <=> Adenosine. 3'-AMP + H2O <=> Adenosine + Orthophosphate (R01562, EC 3.1.3.6). Catalysed by 2',3'-cyclic-nucleotide 2'-phosphodiesterase / 3'-nucleotidase / 5'-nucleotidase: yfkN.
- 2',3'-Cyclic UMP <=> 3'-UMP. 2',3'-Cyclic UMP + H2O <=> 3'-UMP (R03538, EC 3.1.4.16). Catalysed by 2',3'-cyclic-nucleotide 2'-phosphodiesterase / 3'-nucleotidase / 5'-nucleotidase: yfkN; 2',3'-cyclic-nucleotide 2'-phosphodiesterase: ymdB.
- 3'-UMP <=> Uridine. 3'-UMP + H2O <=> Uridine + Orthophosphate (R01877, EC 3.1.3.6). Catalysed by 2',3'-cyclic-nucleotide 2'-phosphodiesterase / 3'-nucleotidase / 5'-nucleotidase: yfkN.
- Carbamate <=> Carbamoyl phosphate. ATP + Carbamate <=> ADP + Carbamoyl phosphate (R01395, EC 6.3.5.5). Catalysed by carbamoyl-phosphate synthase large subunit: carB, pyrAB; carbamoyl-phosphate synthase small subunit: carA, pyrAA.
- D-Allose 6-phosphate <=> D-Allulose 6-phosphate (R09030, EC 5.3.1.6). Catalysed by ribose 5-phosphate isomerase B: ywlF.
- L-Selenocysteine <=> L-Alanine + Hydrogen selenide. L-Selenocysteine + Reduced acceptor <=> Hydrogen selenide + L-Alanine + Acceptor (R03599, EC 4.4.1.16). Catalysed by cysteine desulfurase / selenocysteine lyase: sufS (BSUW23_15970).
- Aminoacetone <=> Methylglyoxal. Aminoacetone + H2O + Oxygen <=> Methylglyoxal + Ammonia + Hydrogen peroxide (R02529, EC 1.4.3.4). Catalysed by monoamine oxidase: yobN.
- Phylloquinone <=> Phylloquinol. Phylloquinone + NADH + H+ <=> Phylloquinol + NAD+ (R03816, EC 1.6.5.2). Catalysed by NAD(P)H dehydrogenase (quinone): yhcB.
- Glutaminyl-tRNA <=> L-Glutamyl-tRNA(Gln). Glutaminyl-tRNA + L-Glutamate + Orthophosphate + ADP <=> L-Glutamyl-tRNA(Gln) + L-Glutamine + ATP + H2O (R03905, EC 6.3.5.7). Catalysed by aspartyl-tRNA(Asn)/glutamyl-tRNA(Gln) amidotransferase subunit A: gatA (BSUW23_03390); aspartyl-tRNA(Asn)/glutamyl-tRNA(Gln) amidotransferase subunit B: gatB (BSUW23_03395); aspartyl-tRNA(Asn)/glutamyl-tRNA(Gln) amidotransferase subunit C: gatC (BSUW23_03385).
- L-Glutamyl-tRNA(Gln) <=> L-Glutamate. ATP + L-Glutamate + tRNA(Gln) <=> AMP + Diphosphate + L-Glutamyl-tRNA(Gln) (R03651, EC 6.1.1.24). Catalysed by nondiscriminating glutamyl-tRNA synthetase: gltX.
- 2',3'-Cyclic CMP <=> 3'-CMP. 2',3'-Cyclic CMP + H2O <=> 3'-CMP (R03929, EC 3.1.4.16). Catalysed by 2',3'-cyclic-nucleotide 2'-phosphodiesterase / 3'-nucleotidase / 5'-nucleotidase: yfkN; 2',3'-cyclic-nucleotide 2'-phosphodiesterase: ymdB.
- 3'-CMP <=> Cytidine. 3'-CMP + H2O <=> Cytidine + Orthophosphate (R02370, EC 3.1.3.6). Catalysed by 2',3'-cyclic-nucleotide 2'-phosphodiesterase / 3'-nucleotidase / 5'-nucleotidase: yfkN.
- alpha-D-Galactosyl-(1->4)-beta-D-galactosyl-(1->4)-beta-D-glucosyl-(1<->1)-ceramide <=> Lactosylceramide. alpha-D-Galactosyl-(1->4)-beta-D-galactosyl-(1->4)-beta-D-glucosyl-(1<->1)-ceramide + H2O <=> D-Galactose + Lactosylceramide (R03618, EC 3.2.1.22). Catalysed by alpha-galactosidase: melA.
- 2-Methylbut-2-enoyl-CoA <=> (S)-2-Methylbutanoyl-CoA. (S)-2-Methylbutanoyl-CoA + Acceptor <=> 2-Methylbut-2-enoyl-CoA + Reduced acceptor (R03172, EC 1.3.8.1). Catalysed by butyryl-CoA dehydrogenase: acdA.
- 5-Hydroxyindoleacetaldehyde <=> 5-Hydroxyindoleacetate. 5-Hydroxyindoleacetaldehyde + NAD+ + H2O <=> 5-Hydroxyindoleacetate + H+ + NADH (R04903, EC 1.2.1.3). Catalysed by aldehyde dehydrogenase (NAD+): dhaS, ywdH, aldY, aldX.
- 5-Hydroxykynurenamine <=> 4,6-Dihydroxyquinoline. 5-Hydroxykynurenamine + H2O + Oxygen <=> 4,6-Dihydroxyquinoline + Ammonia + Hydrogen peroxide + H2O (R04908, EC 1.4.3.4). Catalysed by monoamine oxidase: yobN.
- L-Selenocysteine <=> L-Selenocystathionine. O-Phosphorylhomoserine + L-Selenocysteine <=> L-Selenocystathionine + Orthophosphate (R04944, EC 2.5.1.48). Catalysed by cystathionine gamma-synthase: metI.
- L-Selenocystathionine <=> Selenohomocysteine. L-Selenocystathionine + H2O <=> Selenohomocysteine + Ammonia + Pyruvate (R04941, EC 4.4.1.13). Catalysed by cysteine-S-conjugate beta-lyase: metC; cysteine-S-conjugate beta-lyase: patB.
- Selenohomocysteine <=> L-Selenomethionine. Selenohomocysteine + 5-Methyltetrahydropteroyltri-L-glutamate <=> L-Selenomethionine + Tetrahydropteroyltri-L-glutamate (R09365, EC 2.1.1.13, 2.1.1.14). Catalysed by 5-methyltetrahydropteroyltriglutamate--homocysteine methyltransferase: metE; methionine synthase / methylenetetrahydrofolate reductase (NADH): yitJ.
- L-Selenomethionine <=> Selenomethionyl-tRNA(Met). ATP + L-Selenomethionine + tRNA(Met) <=> AMP + Diphosphate + Selenomethionyl-tRNA(Met) (R04773, EC 6.1.1.10). Catalysed by methionyl-tRNA synthetase: metS (BSUW23_00195).
- L-Selenocysteine <=> L-Selenocystathionine. O-Succinyl-L-homoserine + L-Selenocysteine <=> L-Selenocystathionine + Succinate (R04946, EC 2.5.1.48). Catalysed by cystathionine gamma-synthase: metI.
- 2',3'-Cyclic GMP <=> Guanosine 3'-phosphate. 2',3'-Cyclic GMP + H2O <=> Guanosine 3'-phosphate (R05135, EC 3.1.4.16). Catalysed by 2',3'-cyclic-nucleotide 2'-phosphodiesterase / 3'-nucleotidase / 5'-nucleotidase: yfkN; 2',3'-cyclic-nucleotide 2'-phosphodiesterase: ymdB.
- Guanosine 3'-phosphate <=> Guanosine. Guanosine 3'-phosphate + H2O <=> Guanosine + Orthophosphate (R02148, EC 3.1.3.6). Catalysed by 2',3'-cyclic-nucleotide 2'-phosphodiesterase / 3'-nucleotidase / 5'-nucleotidase: yfkN.
- trans-3-Chloroacrylic acid <=> trans-3-Chloroallyl aldehyde. trans-3-Chloroallyl aldehyde + H2O <=> trans-3-Chloroacrylic acid + 2 H+ (R05237, EC 1.2.1.3). Catalysed by aldehyde dehydrogenase (NAD+): dhaS, ywdH, aldY, aldX.
- trans-3-Chloroallyl aldehyde <=> trans-3-Chloro-2-propene-1-ol. trans-3-Chloro-2-propene-1-ol + NAD+ <=> trans-3-Chloroallyl aldehyde + NADH + H+ (R05233, EC 1.1.1.1). Catalysed by S-(hydroxymethyl)glutathione dehydrogenase / alcohol dehydrogenase: adhB.
- cis-3-Chloroacrylic acid <=> cis-3-Chloroallyl aldehyde. cis-3-Chloroallyl aldehyde + H2O <=> cis-3-Chloroacrylic acid + 2 H+ (R05238, EC 1.2.1.3). Catalysed by aldehyde dehydrogenase (NAD+): dhaS, ywdH, aldY, aldX.
- cis-3-Chloroallyl aldehyde <=> cis-3-Chloro-2-propene-1-ol. cis-3-Chloro-2-propene-1-ol + NAD+ <=> cis-3-Chloroallyl aldehyde + NADH + H+ (R05234, EC 1.1.1.1). Catalysed by S-(hydroxymethyl)glutathione dehydrogenase / alcohol dehydrogenase: adhB.
- Chloroacetic acid <=> Chloroacetaldehyde. Chloroacetaldehyde + NAD+ + H2O <=> Chloroacetic acid + NADH + H+ (R05286, EC 1.2.1.3). Catalysed by aldehyde dehydrogenase (NAD+): dhaS, ywdH, aldY, aldX.
- Chloroacetic acid <=> Glycolate. Chloroacetic acid + H2O <=> Glycolate + Hydrochloric acid (R05287, EC 3.8.1.2). Catalysed by 2-haloacid dehalogenase: yfnB (BSUW23_03735).
- 4-Chlorocatechol <=> 5-Chloro-2-hydroxymuconic semialdehyde. 4-Chlorocatechol + Oxygen <=> 5-Chloro-2-hydroxymuconic semialdehyde (R05406, EC 1.13.11.2). Catalysed by catechol 2,3-dioxygenase: catE.
- D-Galactarate <=> 5-Dehydro-4-deoxy-D-glucarate. D-Galactarate <=> 5-Dehydro-4-deoxy-D-glucarate + H2O (R05608, EC 4.2.1.42). Catalysed by galactarate dehydratase: garD (BSUW23_01285).
- (R,R)-Tartaric acid <=> 2-Hydroxy-3-oxosuccinate. (R,R)-Tartaric acid + NAD+ <=> 2-Hydroxy-3-oxosuccinate + NADH + H+ (R06180, EC 1.1.1.93). Catalysed by tartrate dehydrogenase/decarboxylase / D-malate dehydrogenase: ycsA.
- (R)-Lipoate <=> Lipoyl-AMP. ATP + (R)-Lipoate <=> Diphosphate + Lipoyl-AMP (R07770, EC 6.3.1.20). Catalysed by lipoate---protein ligase: yhfJ.
- 1D-chiro-Inositol <=> 1-Keto-D-chiro-inositol. 1D-chiro-Inositol + NAD+ <=> 1-Keto-D-chiro-inositol + NADH + H+ (R09951, EC 1.1.1.369). Catalysed by myo-inositol 2-dehydrogenase / D-chiro-inositol 1-dehydrogenase: idh, yrbE, iolG.
- 1-Keto-D-chiro-inositol <=> 2,4,6/3,5-Pentahydroxycyclohexanone (R09952, EC 5.3.99.11). Catalysed by 2-keto-myo-inositol isomerase: iolI (BSUW23_19800).
- scyllo-Inositol <=> 2,4,6/3,5-Pentahydroxycyclohexanone. scyllo-Inositol + NAD+ <=> 2,4,6/3,5-Pentahydroxycyclohexanone + NADH + H+ (R09953, EC 1.1.1.370). Catalysed by scyllo-inositol 2-dehydrogenase (NAD+): yisS (BSUW23_05500).
- scyllo-Inositol <=> 2,4,6/3,5-Pentahydroxycyclohexanone. scyllo-Inositol + NADP+ <=> 2,4,6/3,5-Pentahydroxycyclohexanone + NADPH + H+ (R09954, EC 1.1.1.371, 1.1.1.-). Catalysed by scyllo-inositol 2-dehydrogenase (NADP+): yvaA (BSUW23_16430); scyllo-inositol 2-dehydrogenase (NADP+): yulF (BSUW23_15135).
- (S)-2-Aminobutanoate <=> 2-Oxobutanoate. (S)-2-Aminobutanoate + 2-Oxoglutarate <=> 2-Oxobutanoate + L-Glutamate (R10991, EC 2.6.1.42). Catalysed by branched-chain amino acid aminotransferase: ilvE, ilvK.
- (R)-Lipoate <=> Enzyme N6-(lipoyl)lysine. ATP + (R)-Lipoate + [Lipoyl-carrier protein]-L-lysine <=> Protein N6-(lipoyl)lysine + AMP + Diphosphate (R11143, EC 6.3.1.20). Catalysed by lipoate---protein ligase: yhfJ.
- Isomaltose <=> D-Glucose. Isomaltose + H2O <=> alpha-D-Glucose + D-Glucose (R01718, EC 3.2.1.10). Catalysed by oligo-1,6-glucosidase: ycdG.
- Oxamate <=> Oxalate. Oxamate + H2O <=> Oxalate + Ammonia (R11617, EC 3.5.1.126). Catalysed by oxamate amidohydrolase: ywrD.
- Acyl-[acyl-carrier protein] <=> Acyl phosphate. Acyl-[acyl-carrier protein] + Orthophosphate <=> Acyl phosphate + Acyl-carrier protein (R12240, EC 2.3.1.274). Catalysed by phosphate acyltransferase: plsX (BSUW23_08175).
- (R)-Lipoate <=> Lipoylprotein. ATP + (R)-Lipoate + Glycine cleavage system H <=> Lipoylprotein + AMP + Diphosphate (R12433, EC 6.3.1.20). Catalysed by lipoate---protein ligase: yhfJ.
- Dihydrolipoate <=> Dihydrolipoyl-AMP. ATP + Dihydrolipoate <=> Dihydrolipoyl-AMP + Diphosphate (R12434). Catalysed by lipoate---protein ligase: yhfJ.
- Acyl-[acyl-carrier protein] + Malonyl-[acyl-carrier protein] <=> 3-Oxoacyl-[acyl-carrier protein] + CO2 + Acyl-carrier protein (R02768, EC 2.3.1.179). Catalysed by 3-oxoacyl-[acyl-carrier-protein] synthase II: fabF.

## Other genes on the map
- atpB (BSUW23_18190): F0F1 ATP synthase subunit A [K02108]
- atpF (BSUW23_18180): F0F1 ATP synthase subunit B [K02109]
- atpE (BSUW23_18185): F0F1 ATP synthase subunit C [K02110]
- atpA (BSUW23_18170): F0F1 ATP synthase subunit alpha [K02111; EC 7.1.2.2, 7.2.2.1]
- atpD (BSUW23_18160): F0F1 ATP synthase subunit beta [K02112; EC 7.1.2.2, 7.2.2.1]
- atpH (BSUW23_18175): F0F1 ATP synthase subunit delta [K02113]
- atpC (BSUW23_18155): F0F1 ATP synthase subunit epsilon [K02114]
- atpG (BSUW23_18165): F0F1 ATP synthase subunit gamma [K02115]
- ctaD (BSUW23_07675): cytochrome c oxidase, subunit I [K02274; EC 7.1.1.9]
- ctaC (BSUW23_07670): cytochrome caa3 oxidase (subunit II) [K02275; EC 7.1.1.9]
- ctaE (BSUW23_07680): cytochrome c oxidase, subunit III [K02276; EC 7.1.1.9]
- ctaF (BSUW23_07685): cytochrome c oxidase, subunit IVB [K02277; EC 7.1.1.9]
- nagBB (BSUW23_01200): glucosamine-6-phosphate isomerase [K02564; EC 3.5.99.6]
- nagBA (BSUW23_17165): N-acetylglucosamine-6-phosphate isomerase [K02564; EC 3.5.99.6]
- ndh (BSUW23_06255): NADH dehydrogenase [K03885; EC 1.6.5.9]
- yumB (BSUW23_15610): putative NAD-disulfide oxidoreductase [K03885; EC 1.6.5.9]
- yutJ (BSUW23_15700): putative NADH dehydrogenase [K03885; EC 1.6.5.9]
- qcrA (BSUW23_11065): menaquinol:cytochrome c oxidoreductase (iron-sulfur subunit) [K03886; EC 7.1.1.8]
- qcrB (BSUW23_11060): menaquinol:cytochrome c oxidoreductase (cytochrome b subunit) [K03887; EC 7.1.1.8]
- qcrC (BSUW23_11055): menaquinol:cytochrome c oxidoreductase (cytochrome cc subunit) [K03888; EC 7.1.1.8]
- ponA (BSUW23_10945): peptidoglycan glycosyltransferase (penicillin-binding proteins 1A and 1B) [K05366; EC 2.4.99.28, 3.4.16.4]
- dacA (BSUW23_00055): D-alanyl-D-alanine carboxypeptidase [K07258; EC 3.4.16.4]
- dacB (BSUW23_11390): D-alanyl-D-alanine carboxypeptidase [K07258; EC 3.4.16.4]
- dacF (BSUW23_11525): D-alanyl-D-alanine carboxypeptidase [K07258; EC 3.4.16.4]
- dacC (BSUW23_09460): D-alanyl-D-alanine carboxypeptidase [K07259; EC 3.4.16.4, 3.4.21.-]
- yodJ (BSUW23_10485): D-alanyl-D-alanine carboxypeptidase lipoprotein [K07260; EC 3.4.17.14]
- spoVD (BSUW23_07810): penicillin-binding protein [K08384]
- pbpB (BSUW23_07805): penicillin-binding protein 2B [K08724]
- pbpF (BSUW23_05115): penicillin-binding protein 1 [K12555; EC 2.4.99.28, 3.4.16.4]
- pbpD (BSUW23_15330): penicillin-binding protein 4 [K18770; EC 2.4.99.28, 3.4.16.4]
- pbpG (BSUW23_18525): sporulation specific penicillin-binding protein [K21464; EC 2.4.99.28, 3.4.16.4]
- pbpA (BSUW23_12395): transpeptidase (penicillin-binding protein 2A) [K21465]
- pbpH (BSUW23_07185): penicillin-binding enzyme for formation of rod-shaped peptidoglycan cell wall [K21466]
- ybbE (BSUW23_00865): putative protein precursor; beta-lactamase-like protein [K21469; EC 3.4.16.4]

## Modules complete in this genome
- Valine/isoleucine biosynthesis, pyruvate => valine / 2-oxobutanoate => isoleucine (M00019)
- Serine biosynthesis, glycerate-3P => serine (M00020)
- Cysteine biosynthesis, serine => cysteine (M00021)
- Shikimate pathway, phosphoenolpyruvate + erythrose-4P => chorismate (M00022)
- Riboflavin biosynthesis, plants and bacteria, GTP => riboflavin/FMN/FAD (M00125)
- Tetrahydrofolate biosynthesis, GTP => THF (M00126)
- C10-C20 isoprenoid biosynthesis, bacteria (M00364)
- Histidine biosynthesis, PRPP => histidine (M00026)
- Ornithine biosynthesis, glutamate => ornithine (M00028)
- De novo purine biosynthesis, PRPP + glutamine => IMP (M00048)
- Adenine ribonucleotide biosynthesis, IMP => ADP,ATP (M00049)
- Guanine ribonucleotide biosynthesis, IMP => GDP,GTP (M00050)
- Pyrimidine ribonucleotide biosynthesis, UMP => UDP/UTP,CDP/CTP (M00052)
- Deoxyribonucleotide biosynthesis, ADP/GDP/CDP/UDP => dATP/dGTP/dCTP/dUTP (M00053)
- Methionine salvage pathway (M00034)
- beta-Oxidation, acyl-CoA synthesis (M00086)
- Polyamine biosynthesis, arginine => agmatine => putrescine => spermidine (M00133)
- GABA biosynthesis, eukaryotes, putrescine => GABA (M00135)
- Formaldehyde assimilation, ribulose monophosphate pathway (M00345)
- Histidine degradation, histidine => N-formiminoglutamate => glutamate (M00045)
- Citrate cycle, first carbon oxidation, oxaloacetate => 2-oxoglutarate (M00010)
- Citrate cycle, second carbon oxidation, 2-oxoglutarate => oxaloacetate (M00011)
- Glycolysis, core module involving three-carbon compounds (M00002)
- Gluconeogenesis, oxaloacetate => fructose-6P (M00003)
- Pentose phosphate pathway (Pentose phosphate cycle) (M00004)
- PRPP biosynthesis, ribose-5P => PRPP (M00005)
- Pentose phosphate pathway, oxidative phase, glucose-6P => ribulose-5P (M00006)
- Glycolysis (Embden-Meyerhof pathway), glucose => pyruvate (M00001)
- NAD biosynthesis, aspartate => quinolinate => NAD (M00115)
- Menaquinone biosynthesis, chorismate (+ polyprenyl-PP) => menaquinol (M00116)
- Pantothenate biosynthesis, valine/L-aspartate => pantothenate (M00119)
- Lysine biosynthesis, acetyl-DAP pathway, aspartate => lysine (M00525)
- Pentose phosphate pathway, non-oxidative phase, fructose-6P => ribose-5P (M00007)
- Citrate cycle (TCA cycle, Krebs cycle) (M00009)
- Proline biosynthesis, glutamate => proline (M00015)
- Methionine biosynthesis, aspartate => homoserine => methionine (M00017)
- Threonine biosynthesis, aspartate => homoserine => threonine (M00018)
- Coenzyme A biosynthesis, pantothenate => CoA (M00120)
- Biotin biosynthesis, pimeloyl-ACP/CoA => biotin (M00123)
- C5 isoprenoid biosynthesis, non-mevalonate pathway (M00096)
- Assimilatory sulfate reduction, sulfate => H2S (M00176)
- Cytochrome bc1 complex respiratory unit (M00151)
- Cytochrome c oxidase, prokaryotes (M00155)
- UDP-Glc biosynthesis, Glc => UDP-Glc (M00549)
- Betaine biosynthesis, choline => betaine (M00555)
- Glycine cleavage system (M00621)
- Galactose degradation, Leloir pathway, galactose => alpha-D-glucose-1P (M00632)
- Cytochrome aa3-600 menaquinol oxidase (M00416)
- Assimilatory nitrate reduction, nitrate => ammonia (M00531)
- UDP-Gal biosynthesis, Gal => UDP-Gal (M00554)
- Isoleucine biosynthesis, threonine => 2-oxobutanoate => isoleucine (M00570)
- Galacturonate degradation, bacteria, galacturonate => pyruvate + glyceraldehyde-3P (M00631)
- F-type ATPase, prokaryotes and chloroplasts (M00157)
- Biotin biosynthesis, BioI pathway, long-chain-acyl-ACP => pimeloyl-ACP => biotin (M00573)
- Biotin biosynthesis, BioW pathway, pimelate => pimeloyl-CoA => biotin (M00577)
- Phosphate acetyltransferase-acetate kinase pathway, acetyl-CoA => acetate (M00579)
- Leucine biosynthesis, 2-oxoisovalerate => 2-oxoisocaproate (M00432)
- Fatty acid biosynthesis, initiation (M00082)
- Fatty acid biosynthesis, elongation (M00083)
- Pyruvate oxidation, pyruvate => acetyl-CoA (M00307)
- Cysteine biosynthesis, methionine => cysteine (M00609)
- Phosphatidylethanolamine (PE) biosynthesis, PA => PS => PE (M00093)
- Arginine biosynthesis, ornithine => arginine (M00844)
- Siroheme biosynthesis, glutamyl-tRNA => siroheme (M00846)
- dTDP-L-Rha biosynthesis, Glc-1P => dTDP-L-Rha (M00793)
- Kanosamine biosynthesis, glucose-6P => kanosamine (M00877)
- Bacilysin biosynthesis, prephenate => bacilysin (M00787)
- Glycogen biosynthesis, glucose-1P => glycogen/starch (M00854)
- Lipoic acid biosynthesis, animals and bacteria, octanoyl-ACP => dihydrolipoyl-H => dihydrolipoyl-E2 (M00883)
- Molybdenum cofactor biosynthesis, GTP => molybdenum cofactor (M00880)
- Pyrimidine deoxyribonucleotide biosynthesis, UDP => dTTP (M00938)
- Proline degradation, proline => glutamate (M00970)
- Proline metabolism (M00972)
- Guanine ribonucleotide degradation, GMP => Urate (M00959)
- Heme biosynthesis, bacteria, glutamyl-tRNA => coproporphyrin III => heme (M00926)
- UDP-GlcNAc biosynthesis, prokaryotes, Fru-6P => UDP-GlcNAc (M00909)
- Adenine ribonucleotide degradation, AMP => Urate (M00958)
- Pyridoxal phosphate biosynthesis, R5P + glyceraldehyde-3P + glutamine => pyridoxal-P (M00916)
- Thiamine salvage pathway, HMP/HET => TMP (M00899)
- Thiamine biosynthesis, prokaryotes, AIR (+ DXP/glycine) => TMP/TPP (M00895)
- UDP-MurNAc biosynthesis, Fru-6P => UDP-MurNAc (M00995)
- PreQ1 biosynthesis, GTP => 7-Aminomethyl-7-deazaguanine (M00988)
- Methylcitrate cycle (M00982)

## Related pathways
- Glycolysis / Gluconeogenesis; Citrate cycle (TCA cycle); Pentose phosphate pathway; Pentose and glucuronate interconversions; Fructose and mannose metabolism; Galactose metabolism; Ascorbate and aldarate metabolism; Fatty acid biosynthesis; Fatty acid degradation; Mycolic acid biosynthesis; Ubiquinone and other terpenoid-quinone biosynthesis; Oxidative phosphorylation; Arginine biosynthesis; Purine metabolism; Pyrimidine metabolism; Alanine, aspartate and glutamate metabolism; Glycine, serine and threonine metabolism; Monobactam biosynthesis; Cysteine and methionine metabolism; Valine, leucine and isoleucine degradation; Valine, leucine and isoleucine biosynthesis; Lysine biosynthesis; Lysine degradation; Penicillin and cephalosporin biosynthesis; Arginine and proline metabolism; Carbapenem biosynthesis; Histidine metabolism; Tyrosine metabolism; Phenylalanine metabolism; Chlorocyclohexane and chlorobenzene degradation; Benzoate degradation; Tryptophan metabolism; Phenylalanine, tyrosine and tryptophan biosynthesis; Novobiocin biosynthesis; beta-Alanine metabolism; Taurine and hypotaurine metabolism; Selenocompound metabolism; Cyanoamino acid metabolism; D-Amino acid metabolism; Glutathione metabolism; Starch and sucrose metabolism; Other glycan degradation; Amino sugar and nucleotide sugar metabolism; Streptomycin biosynthesis; Polyketide sugar unit biosynthesis; Acarbose and validamycin biosynthesis; O-Antigen nucleotide sugar biosynthesis; O-Antigen repeat unit biosynthesis; Exopolysaccharide biosynthesis; Peptidoglycan biosynthesis; Teichoic acid biosynthesis; Glycerolipid metabolism; Inositol phosphate metabolism; Glycerophospholipid metabolism; alpha-Linolenic acid metabolism; Sphingolipid metabolism; Pyruvate metabolism; Dioxin degradation; Xylene degradation; Chloroalkane and chloroalkene degradation; Naphthalene degradation; Aminobenzoate degradation; Glyoxylate and dicarboxylate metabolism; Propanoate metabolism; Butanoate metabolism; C5-Branched dibasic acid metabolism; One carbon pool by folate; Methane metabolism; Carbon fixation by Calvin cycle; Other carbon fixation pathways; Thiamine metabolism; Riboflavin metabolism; Vitamin B6 metabolism; Nicotinate and nicotinamide metabolism; Pantothenate and CoA biosynthesis; Biotin metabolism; Lipoic acid metabolism; Folate biosynthesis; Porphyrin metabolism; Terpenoid backbone biosynthesis; Carotenoid biosynthesis; Pinene, camphor and geraniol degradation; Nitrogen metabolism; Sulfur metabolism; Biosynthesis of various antibiotics; Biosynthesis of various plant secondary metabolites; Biosynthesis of siderophore group nonribosomal peptides
